One subsystem of DL (cumbof/muODE), a genome-scale metabolic model of an organism or community that the file does not name: 4 reactions and 4 genes.

- ATP + L-Glutamate + NH3 -> Phosphate + H+ + ADP + L-Glutamine in the cytosol. L-Glutamate:ammonia ligase (ADP-forming) (EC 6.3.1.2), encoded by CP102280_1_2107 or CP102280_1_2338. KEGG R00253; MetaNetX MNXR100024.
- L-Aspartate -> NH3 + Fumarate in the cytosol. L-Aspartate ammonia-lyase (EC 3.5.1.38, 3.5.1.1), encoded by CP102280_1_1885 or CP102280_1_1751. KEGG R00490; MetaNetX MNXR96099.
- ATP + NH3 + Undecaprenyl-diphospho-N-acetylmuramoyl-(N-acetylglucosamine)-L-alanyl-D-glutamyl-L-lysyl-D-alanyl-D-alanine -> Phosphate + H+ + ADP + Undecaprenyl-diphospho-N-acetylmuramoyl-(N-acetylglucosamine)-L-alanyl-D-glutaminyl-L-lysyl-D-alanyl-D-alanine in the cytosol. glutamine synthetase, putative (EC 6.3.1.2), encoded by CP102280_1_2107 or CP102280_1_2338.
- ATP + NH3 + Undecaprenyl-diphospho-N-acetylmuramoyl--N-acetylglucosamine-L-ala-D-glu-meso-2-6-diaminopimeloyl-D-ala-D-ala -> Phosphate + H+ + ADP + Undecaprenyl-diphospho-N-acetylmuramoyl-(N-acetylglucosamine)-L-alanyl-D-glutaminyl-meso-2,6-diaminopimeloyl-D-alanyl-D-alanine in the cytosol. glutamine synthetase, putative (EC 6.3.1.2), encoded by CP102280_1_2107 or CP102280_1_2338.

Subsystem: L-aspartate degradation III (anaerobic)